One subsystem of Path2Models BMID000000141167, a genome-scale metabolic model of Thermobifida fusca (strain YX): 12 reactions and 5 genes.
The model assigns no subsystems; reactions are grouped by the KEGG pathway of their KEGG reaction, so a group may be only a fragment of its pathway. Arrows are two-way because the pipeline did not curate directions.

1. R07858
   Isorenieratene ⇌ beta-Isorenieratene  (intracellular)
   Genes: TFU_RS15400 [Tfu_3090]
   KEGG R07858

2. R07857
   all-trans-beta-carotene ⇌ beta-Isorenieratene  (intracellular)
   Genes: TFU_RS15400 [Tfu_3090]
   KEGG R07857

3. carotenoid beta-end group lyase (decyclizing), EC 5.5.1.-, 5.5.1.19
   neurosporene ⇌ beta-zeacarotene  (intracellular)
   Genes: TFU_RS15390 [Tfu_3088]
   KEGG R04801

4. carotenoid beta-end group lyase (decyclizing), EC 5.5.1.19
   beta-zeacarotene ⇌ 7,8-Dihydro-beta-carotene  (intracellular)
   Genes: TFU_RS15390 [Tfu_3088]
   KEGG R07856

5. carotenoid beta-end group lyase (decyclizing), EC 5.5.1.19
   all-trans-beta-carotene ⇌ gamma-carotene  (intracellular)
   Genes: TFU_RS15390 [Tfu_3088]
   KEGG R03824

6. R07541
   gamma-carotene ⇌ Chlorobactene  (intracellular)
   Genes: TFU_RS15400 [Tfu_3090]
   KEGG R07541

7. carotenoid beta-end group lyase (decyclizing), EC 5.5.1.19
   lycopene ⇌ gamma-carotene  (intracellular)
   Genes: TFU_RS15390 [Tfu_3088]
   KEGG R05341

8. carotenoid beta-end group lyase (decyclizing), EC 5.5.1.-, 5.5.1.19
   delta-carotene ⇌ alpha-carotene  (intracellular)
   Genes: TFU_RS15390 [Tfu_3088]
   KEGG R06962

9. Geranylgeranyl-diphosphate:geranylgeranyl-diphosphate geranylgeranyltransferase, EC 2.5.1.32, 2.5.1.99
   2 Geranylgeranyl diphosphate ⇌ diphosphate(3-) + (1R,2R,3R)-prephytoene diphosphate  (intracellular)
   Genes: TFU_RS15330 [Tfu_3076] or MetaCyc_GI42_3120_MONOMER
   KEGG R02065

10. prephytoene diphosphate:geranylgeranyl-diphosphate geranylgeranyltransferase, EC 2.5.1.32
   diphosphate(3-) + 15-cis-phytoene ⇌ (1R,2R,3R)-prephytoene diphosphate  (intracellular)
   Genes: TFU_RS15330 [Tfu_3076] or MetaCyc_GI42_3120_MONOMER
   KEGG R04218

11. prephytoene diphosphate:geranylgeranyl-diphosphate geranylgeranyltransferase, EC 2.5.1.32, 2.5.1.99
   diphosphate(3-) + all-trans-phytoene ⇌ (1R,2R,3R)-prephytoene diphosphate  (intracellular)
   Genes: TFU_RS15330 [Tfu_3076]
   KEGG R07270

12. 15-cis-phytoene:acceptor oxidoreductase, EC 1.3.99.-, 1.3.99.28, 1.3.99.29, 1.3.99.30, 1.3.99.31
   15-cis-phytoene + an oxidized electron acceptor ⇌ all-trans-phytofluene + AH2  (intracellular)
   Genes: MetaCyc_GI42_3119_MONOMER
   KEGG R09692

Subsystem: Carotenoid biosynthesis